One subsystem of filtered-Reactions.tbl (DriesClose/Validation-PaRMMoSaHN), a genome-scale metabolic model of an organism or community that the file does not name: 4 reactions and 1 gene.

1. CDP-choline:1,2-diacyl-sn-glycerol cholinephosphotransferase, EC 2.7.8.2, 2.7.8.16
   CDPcholine + 1,2-Diacyl-sn-glycerol => H+ + CMP + Lecithin  (cytosol)
   Genes: KDHFCO_10255

2. CDP-choline:1-alkyl-2-acetylglycerol cholinephosphotransferase, EC 2.7.8.2, 2.7.8.16
   CDPcholine + 1-Alkyl-2-acetyl-sn-glycerol <=> H+ + CMP + 2-Acetyl-1-alkyl-sn-glycero-3-phosphocholine  (cytosol)
   Genes: KDHFCO_10255

3. CMP-N-trimethyl-2-aminoethylphosphonate:1,2-diacylglycerol cholinephosphotransferase, EC 2.7.8.2, 2.7.8.16
   1,2-Diacyl-sn-glycerol + CMP-2-trimethylaminoethylphosphonate <=> H+ + CMP + Diacylglyceryl-2-trimethylaminoethylphosphonate  (cytosol)
   Genes: KDHFCO_10255

4. rxn07266, EC 2.7.8.2, 2.7.8.16
   CDPcholine + 1-Alkyl-2-acylglycerol <=> H+ + CMP + 1-Radyl-2-acyl-sn-glycero-3-phosphocholine  (cytosol)
   Genes: KDHFCO_10255

Subsystem: choline biosynthesis III